Path2Models BMID000000142612: Benzoate degradation
Organism: Neisseria meningitidis serogroup B (strain NZ-05/33)
1 reaction and 1 gene.
The model assigns no subsystems; reactions are grouped by the KEGG pathway of their KEGG reaction, so a group may be only a fragment of its pathway. Arrows are two-way because the pipeline did not curate directions.

reaction | equation | compartment | EC | gene rule | PMID
R03966 | (3E)-2-oxohex-3-enedioate <=> (3E)-2-oxohex-3-enedioate | intracellular | 5.3.2.-, 5.3.2.6 | NMBNZ0533_1452 | -